Glutathione metabolism in an organism or community that the file does not name
Subsystem of model_synecho (BioSystemsUM/biomeneco), a genome-scale metabolic model of an organism or community that the file does not name. It holds 10 reactions and 9 genes.

1. Trypanothione + Tryparedoxin disulfide => Trypanothione disulfide + Tryparedoxin (R08361__cytop)
   Trypanothione + Tryparedoxin disulfide -> Trypanothione disulfide + Tryparedoxin  (cytoplasmic)

2. Trypanothione + Dehydroascorbate <=> Trypanothione disulfide + Ascorbate (R08358__cytop)
   Trypanothione + Dehydroascorbate <-> Trypanothione disulfide + Ascorbate  (cytoplasmic)

3. Cys-Gly + H2O <=> L-Cysteine + Glycine (R00899__cytop), EC 3.4.11.23, 3.4.11.2, 3.4.11.1
   Cys-Gly + H2O <-> L-Cysteine + Glycine  (cytoplasmic)
   Genes: WP_014407105.1

4. ATP + gamma-L-Glutamyl-L-cysteine + Glycine => ADP + Orthophosphate + Glutathione (R00497__cytop), EC 6.3.2.3
   Glycine + gamma-L-Glutamyl-L-cysteine + ATP -> ADP + Orthophosphate + Glutathione + H+  (cytoplasmic)
   Genes: WP_010872163.1

5. 2 Glutathione + ROOH => Glutathione disulfide + H2O + ROH (R12578__cytop), EC 1.11.1.27
   ROOH + 2 Glutathione -> Glutathione disulfide + ROH + H2O  (cytoplasmic)
   Genes: WP_010872406.1 or WP_010872009.1

6. NADPH + H+ + Glutathione disulfide => NADP+ + 2 Glutathione (R00115__cytop), EC 1.8.1.7
   NADPH + Glutathione disulfide + H+ -> NADP+ + 2 Glutathione  (cytoplasmic)
   Genes: WP_010871709.1

7. beta-D-Glucose 6-phosphate + NADP+ <=> D-Glucono-1,5-lactone 6-phosphate + NADPH + H+ (R02736__cytop), EC 1.1.1.49, 1.1.1.363
   NADP+ + beta-D-Glucose 6-phosphate <-> D-Glucono-1,5-lactone 6-phosphate + NADPH + H+  (cytoplasmic)
   Genes: WP_010872081.1

8. Isocitrate + NADP+ => NADPH + CO2 + 2-Oxoglutarate (R00267__cytop), EC 1.1.1.42
   NADP+ + Isocitrate -> NADPH + CO2 + 2-Oxoglutarate  (cytoplasmic)
   Genes: WP_010871465.1

9. ATP + 5-Oxoproline + 2 H2O => ADP + Orthophosphate + L-Glutamate (R00251__cytop), EC 3.5.2.9
   ATP + 5-Oxoproline + 2 H2O -> ADP + Orthophosphate + L-Glutamate + H+  (cytoplasmic)
   Genes: WP_010873956.1

10. NADP+ + 6-Phospho-D-gluconate => NADPH + CO2 + D-Ribulose 5-phosphate (R01528__cytop), EC 1.1.1.44
   NADP+ + 6-Phospho-D-gluconate -> D-Ribulose 5-phosphate + NADPH + CO2  (cytoplasmic)
   Genes: WP_014407132.1

Genes: WP_010872406.1, WP_010872009.1, WP_014407105.1, WP_010872081.1, WP_010872163.1, WP_010871709.1, WP_010871465.1, WP_010873956.1, WP_014407132.1